Model Exported from COBRA Toolbox (emilpaulitz/PCM): cytokinin biosynthesis
Organism: an organism or community that the file does not name
8 reactions and 1 gene.

1. 2-isopentenyl-diphosphate:AMP delta2-isopentenyltransferase, EC 2.5.1.27
   Adenosine 5-monophosphate + 2 H+, proton + Dimethylallyl_diphosphate + 0.446751 prot_standard → Diphosphate, Pyrophosphate + N6-Prenyladenosine 5'-phosphate  (chloroplast)
   Rhea 15285, 15286; KEGG R04038; MetaNetX MNXR108610

2. isopentenyladenosine-5'-monophosphate,NADPH---hemoprotein reductase:oxygen oxidoreductase (trans-zeatin-riboside-monophosphate-forming), EC 1.14.13.-
   O2, oxygen + H+, proton + [Reduced NADPH---hemoprotein reductase] + N6-Prenyladenosine 5'-phosphate + 0.446751 prot_standard → H2O, water + [Oxidized NADPH---hemoprotein reductase] + trans-Zeatin riboside monophosphate  (chloroplast)
   KEGG R08055; MetaNetX MNXR111636

3. isopentenyladenosine-5'-monophosphate,NADPH---hemoprotein reductase:oxygen oxidoreductase (trans-zeatin-riboside-monophosphate-forming) (reversible), EC 1.14.13.-
   H2O, water + [Oxidized NADPH---hemoprotein reductase] + trans-Zeatin riboside monophosphate + 0.446751 prot_standard → O2, oxygen + H+, proton + [Reduced NADPH---hemoprotein reductase] + N6-Prenyladenosine 5'-phosphate  (chloroplast)
   KEGG R08055; MetaNetX MNXR111636

4. dimethylallyl-diphosphate:ATP dimethylallyltransferase, EC 2.5.1.112
   Adenosine 5-triphosphate + 4 H+, proton + Dimethylallyl_diphosphate + 2.3096 prot_G00080 → Diphosphate, Pyrophosphate + N6-Prenyladenosine 5'-triphosphate  (chloroplast)
   Genes: ATTaz_0_1G32780
   Rhea 36331, 36332; KEGG R08051; MetaNetX MNXR111632

5. dimethylallyl-diphosphate:ADP dimethylallyltransferase, EC 2.5.1.112
   Adenosine 5-diphosphate + 3 H+, proton + Dimethylallyl_diphosphate + 1.70202 prot_G00080 → Diphosphate, Pyrophosphate + N6-Prenyladenosine 5'-diphosphate  (chloroplast)
   Genes: ATTaz_0_1G32780
   Rhea 36327, 36328; KEGG R08052; MetaNetX MNXR111633

6. trans-Zeatin riboside monophosphate dephosphorylation (reversible)
   Orthophosphate + 2 H+, proton + trans-Zeatin riboside + 0.446751 prot_standard → H2O, water + trans-Zeatin riboside monophosphate  (chloroplast)
   KEGG R08070; MetaNetX MNXR139587

7. trans-Zeatin riboside monophosphate dephosphorylation
   H2O, water + trans-Zeatin riboside monophosphate + 0.446751 prot_standard → Orthophosphate + 2 H+, proton + trans-Zeatin riboside  (chloroplast)
   KEGG R08070; MetaNetX MNXR139587

8. trans-zeatin riboside transporter, precursor for zeatin/cytokininin production
   trans-Zeatin riboside [chloroplast] → trans-Zeatin riboside [cytosol]